B_uniformis_HM_716 (behzadk/ParaGEM): Amino acids and related molecules
Organism: an organism or community that the file does not name
3 reactions and 3 genes.
The model file names no subsystems; reactions are grouped by the subsystem or pathway that their identifiers have in BiGG, VMH, KEGG or MetaCyc, so a group may be only a fragment of its pathway.

1. Imidazole glycerol 3 phosphate synthase, EC 2.4.2.-, 4.1.3.-, 4.3.2.
   L-Glutamine + 5-[(5-phospho-1-deoxyribulos-1-ylamino)methylideneamino]-1-(5-phosphoribosyl)imidazole-4-carboxamide → 5-Amino-1-(5-Phospho-D-ribosyl)imidazole-4-carboxamide + D-erythro-1-(Imidazol-4-yl)glycerol 3-phosphate + L-Glutamate + 2 H+  (cytosol)
   Genes: EIY82293_1

2. Histidinol phosphate transaminase, EC 2.6.1.9
   L-Glutamate + 3-(Imidazol-4-yl)-2-oxopropyl phosphate → 2-Oxoglutarate + H+ + L-Histidinol phosphate  (cytosol)
   Genes: EIY75169_1

3. Imidazolonepropionase, EC 3.5.2, 3.5.2.7
   H2O + 4-Imidazolone-5-propanoate → N-Formimidoyl-L-glutamate  (cytosol)
   Genes: EIY73983_1

Genes: EIY75169_1, EIY82293_1, EIY73983_1